Exchange and demand reactions in Lentilactobacillus buchneri subsp. silagei CD034
Subsystem of KBase model GCF_000298115.2, a genome-scale metabolic model of Lentilactobacillus buchneri subsp. silagei CD034. It holds 94 reactions.

Boundary reactions, extracellular space, leaves the system: Gly-Gln; ARSENOBETAINE; L-Serine; GLCN; BET; Gly-Cys; D-Alanine; Cytosine; D-Mannitol; L-methionine R-oxide; Gly-Met; Spermidine; gly-asp-L; N-Acetyl-D-glucosamine; CELB; Butyro-betaine; Gly-Phe; Ornithine; Glycerol-3-phosphate; Thiamin; D-Methionine; Sorbitol; Hg2+; Sucrose; Maltose; Ala-His; Uracil; Ursin; Cys-Gly; L-Glutamine; L-Valine; Ala-Gln; Cd2+; BIOT; L-alanylglycine; Ala-Leu; LACT; L-Methionine S-oxide; L-Glutamate; GLUM; L-Arabinose; Pb; L-Methionine; Allantoin; CO2; L-Arginine; Gly-Tyr; Riboflavin; Galactose; ala-L-asp-L; Gly-Leu; ala-L-glu-L; L-Lysine; gly-glu-L; met-L-ala-L; Xylose; L-Leucine; 4-Hydroxy-benzylalcohol; gly-pro-L; Glycerol; Putrescine; TRHL; L-Proline; Glycine; Salicin; L-Isoleucine; Dulcose; D-Mannose; XAN; 2-Oxoglutarate; HYXN; D-Serine; ala-L-Thr-L; crotonobetaine; gly-asn-L; D-Fructose.
Boundary reactions, extracellular space, both ways: Ca2+; O2; H+; Sulfate; Cl-; Mn2+; fe3; K+; Co2+; Phosphate; Cu2+; Zn2+; Mg; D-Glucose; NH3; Na+; H2O.
Boundary reactions, cytosol, leaves the system: Biomass.